One subsystem of Pseudomonas_aeruginosa_S86968_SEED_model (liaochen1988/Source_code_for_Pseudomonas_Metabolomics_Paper), a genome-scale metabolic model of Pseudomonas aeruginosa: 3 reactions and 4 genes.
The model file names no subsystems; reactions are grouped by the subsystem or pathway that their identifiers have in BiGG, VMH, KEGG or MetaCyc, so a group may be only a fragment of its pathway.

reaction | equation | compartment | EC | gene rule | PMID
galactarate hydro lyase 5 dehydro 4 deoxy D glucarate forming | D-Mucic acid → H2O + 5-Dehydro-4-deoxy-D-glucarate | cytosol_0 | 4.2.1.42 | fig|287.6631.peg.6097 | -
rxn07493 | Phosphate + H+ + GDP-L-galactose ⇌ GDP + L-Galactose 1-phosphate | cytosol_0 | 2.7.7.-, 2.7.7.69 | fig|287.6631.peg.632 | -
2-Dehydro-3-deoxy-L-arabinonate hydro-lyase | 2-Dehydro-3-deoxy-L-pentonate → H2O + 2,5-Dioxopentanoate | cytosol_0 | 4.2.1.141, 4.2.1.43 | fig|287.6631.peg.6458 or fig|287.6631.peg.6457 | -

Subsystem: Ascorbate and aldarate metabolism